Pentose and glucuronate interconversions in Bifidobacterium dentium ATCC 27678
Subsystem of 473819.7 (emmamglass/ProbioticsAndWomensHealth), a genome-scale metabolic model of Bifidobacterium dentium ATCC 27678. It holds 12 reactions and 13 genes.
The model file names no subsystems; reactions are grouped by the subsystem or pathway that their identifiers have in BiGG, VMH, KEGG or MetaCyc, so a group may be only a fragment of its pathway.
Gene identifiers with a prefix, such as euz:DVS28_a4196, appear to be sequence matches in KEGG and can belong to other species.

1. 2-Dehydro-3-deoxy-D-gluconate:NAD+ 5-oxidoreductase, EC 1.1.1.125, 1.1.1.127
   2-keto-3-deoxygluconate + NAD ⇌ 2,5-Diketo-3-deoxy-D-gluconate + NADH + H+  (cytosol)
   Genes: euz:DVS28_a4196 or but:X994_6497 or bde:BDP_1687

2. D-xylose aldose-ketose-isomerase, EC 5.3.1.5
   alpha-D-Xylose ⇌ D-Lyxulose  (cytosol)
   Genes: bde:BDP_0561

3. Xylulokinase, EC 2.7.1.17
   D-Lyxulose + ATP ⇌ ADP + H+ + D-Xylulose5-phosphate  (cytosol)
   Genes: bde:BDP_0575

4. L-ribulose-5-phosphate 4-epimerase, EC 5.1.3.4
   L-ribulose-5-phosphate ⇌ D-Xylulose5-phosphate  (cytosol)
   Genes: bde:BDP_1923

5. 2,3-cis-polyol(DPN) dehydrogenase (C3-5), EC 1.1.1.9
   Xylitol + NAD ⇌ NADH + H+ + D-Lyxulose  (cytosol)
   Genes: lzy:LZ3411_2460

6. beta-D-glucuronoside glucuronosohydrolase, EC 3.2.1.31
   Glucuronide + H2O ⇌ Alcohol + beta-D-Glucuronic acid  (cytosol)
   Genes: bde:BDP_2112

7. D-Altronate:NAD+ 3-oxidoreductase, EC 1.1.1.58
   D-Altronate + NAD ⇌ D-Tagaturonate + NADH + H+  (cytosol)
   Genes: sbu:SpiBuddy_3010

8. L-Arabinose aldose-ketose-isomerase, EC 5.3.1.4
   alpha-L-Arabinose ⇌ L-Ribulose  (cytosol)
   Genes: bde:BDP_1922

9. ATP:L-ribulose 5-phosphotransferase, EC 2.7.1.16
   ATP + L-Ribulose ⇌ L-ribulose-5-phosphate + ADP + H+  (cytosol)
   Genes: lpl:lp_3556

10. D-xylose:NADP+ 1-oxidoreductase, EC 1.1.1.179
   beta-D-Xylose + NADP ⇌ D-Xylonolactone + NADPH + H+  (cytosol)
   Genes: ppy:PPE_00921

11. GALU, EC 2.7.7.9
   UTP + Glucose-1-phosphate ⇌ PPi + UDP-glucose  (cytosol)
   Genes: bde:BDP_1163

12. ATP:D-ribulose 5-phosphotransferase, EC 2.7.1.16
   alpha-D-Ribulose + ATP ⇌ ADP + H+ + D-Ribulose5-phosphate  (cytosol)
   Genes: lpl:lp_3556

Genes: euz:DVS28_a4196, but:X994_6497, bde:BDP_1687, bde:BDP_0575, bde:BDP_0561, bde:BDP_2112, bde:BDP_1923, sbu:SpiBuddy_3010, bde:BDP_1922, ppy:PPE_00921, bde:BDP_1163, lzy:LZ3411_2460, lpl:lp_3556